# Cardiolipin Biosynthesis CL(18:1(9Z)/18:1(9Z)/18:1(9Z)/18:1(9Z)) (SMP0079239, PW080255)

Organism: Bos taurus
Category: Metabolic

## Summary
Cardiolipin (CL) is an important component of the inner mitochondrial membrane where it constitutes about 20% of the total lipid composition. It is essential for the optimal function of numerous enzymes that are involved in mitochondrial energy metabolism. (Wikipedia) Cardiolipin biosynthesis occurs mainly in the mitochondria, but there also exists an alternative synthesis route for CDP-diacylglycerol that takes place in the endoplasmic reticulum. This second route may supplement this pathway. All membrane-localized enzymes are coloured dark green in the image. First, dihydroxyacetone phosphate (or glycerone phosphate) from glycolysis is used by the cytosolic enzyme glycerol-3-phosphate dehydrogenase [NAD(+)] to synthesize sn-glycerol 3-phosphate. Second, the mitochondrial outer membrane enzyme glycerol-3-phosphate acyltransferase esterifies an acyl-group to the sn-1 position of sn-glycerol 3-phosphate to form 1-acyl-sn-glycerol 3-phosphate (lysophosphatidic acid or LPA). Third, the enzyme 1-acyl-sn-glycerol-3-phosphate acyltransferase converts LPA into phosphatidic acid (PA or 1,2-diacyl-sn-glycerol 3-phosphate) by esterifying an acyl-group to the sn-2 position of the glycerol backbone. PA is then transferred to the inner mitochondrial membrane to continue cardiolipin synthesis. Fourth, magnesium-dependent phosphatidate cytidylyltransferase catalyzes the conversion of PA into CDP-diacylglycerol. Fifth, CDP-diacylglycerol--glycerol-3-phosphate 3-phosphatidyltransferase synthesizes phosphatidylglycerophosphate (PGP). Sixth, phosphatidylglycerophosphatase and protein-tyrosine phosphatase dephosphorylates PGP to form phosphatidylglycerol (PG). Last, cardiolipin synthase catalyzes the synthesis of cardiolipin by transferring a phosphatidyl group from a second CDP-diacylglycerol to PG. It requires a divalent metal cation cofactor.

## Proteins
Glycerol-3-phosphate dehydrogenase [NAD(+)], cytoplasmic (GPD1, Q5EA88); Phosphatidate cytidylyltransferase 2 (CDS2, A0JNC1); Dihydroxyacetone phosphate acyltransferase (GNPAT, A4IF87); CDP-diacylglycerol--glycerol-3-phosphate 3-phosphatidyltransferase, mitochondrial (PGS1, Q2KJ28); CRLS1 protein (CRLS1, A5PJS7); Protein tyrosine phosphatase, mitochondrial 1 (PTPMT1, Q2NKZ7); 1-acyl-sn-glycerol-3-phosphate acyltransferase delta (AGPAT4, Q5E9R2)

## Metabolites
CDP-DG(18:1(9Z)/18:1(9Z)); CL(18:1(9Z)/18:1(9Z)/18:1(9Z)/18:1(9Z)); Coenzyme A; Cytidine monophosphate; Cytidine triphosphate; Dihydroxyacetone phosphate; Glycerol 3-phosphate; Hydrogen Ion; LPA(18:1(9Z)/0:0); NAD; NADH; Oleoyl-CoA; PA(18:1(9Z)/18:1(9Z)); PG(18:1(9Z)/18:1(9Z)); PGP(18:1(9Z)/18:1(9Z)); Phosphate; Pyrophosphate; Water

## Steps
1. NADH + Dihydroxyacetone phosphate + Hydrogen Ion => NAD + Glycerol 3-phosphate; catalyst: Glycerol-3-phosphate dehydrogenase [NAD(+)], cytoplasmic (GPD1)
2. Oleoyl-CoA + Glycerol 3-phosphate => Coenzyme A + LPA(18:1(9Z)/0:0); catalyst: Dihydroxyacetone phosphate acyltransferase (GNPAT)
3. LPA(18:1(9Z)/0:0) + Oleoyl-CoA => Coenzyme A + PA(18:1(9Z)/18:1(9Z)); catalyst: 1-acyl-sn-glycerol-3-phosphate acyltransferase delta (AGPAT4)
4. Transport: PA(18:1(9Z)/18:1(9Z)) [Mitochondrial Outer Membrane] => PA(18:1(9Z)/18:1(9Z)) [Mitochondrial Inner Membrane]
5. Cytidine triphosphate + PA(18:1(9Z)/18:1(9Z)) => CDP-DG(18:1(9Z)/18:1(9Z)) + Pyrophosphate; catalyst: Phosphatidate cytidylyltransferase 2 (CDS2); EC 2.7.7.41
6. CDP-DG(18:1(9Z)/18:1(9Z)) + Glycerol 3-phosphate => Cytidine monophosphate + PGP(18:1(9Z)/18:1(9Z)); catalyst: CDP-diacylglycerol--glycerol-3-phosphate 3-phosphatidyltransferase, mitochondrial (PGS1); EC 2.7.8.5
7. Water + PGP(18:1(9Z)/18:1(9Z)) => PG(18:1(9Z)/18:1(9Z)) + Phosphate; catalyst: Protein tyrosine phosphatase, mitochondrial 1 (PTPMT1)
8. CDP-DG(18:1(9Z)/18:1(9Z)) + PG(18:1(9Z)/18:1(9Z)) => Cytidine monophosphate + CL(18:1(9Z)/18:1(9Z)/18:1(9Z)/18:1(9Z)); catalyst: CRLS1 protein (CRLS1)

## Linked pathways
Glycolysis via Dihydroxyacetone phosphate